# Phospholipid Biosynthesis CL(10:0/12:0/10:0/12:0) (SMP0549061)

Organism: Escherichia coli DORA_B_14
Category: Metabolite Pathway / Metabolic

## Summary
Phospholipids are membrane components in E. coli. The major phospholipids of E. coli are phosphatidylethanolamine, phosphatidylglycerol, and cardiolipin. All phospholipids contain sn-glycerol-3-phosphate esterified with fatty acids at the sn-1 and sn-2 positions. The reaction starts from a glycerone phosphate (dihydroxyacetone phosphate) produced in glycolysis. The glycerone phosphate is transformed into an sn-glycerol 3-phosphate (glycerol 3 phosphate) by NADPH-driven glycerol-3-phosphate dehydrogenase. sn-Glycerol 3-phosphate is transformed to a 1-acyl-sn-glycerol 3-phosphate (lysophosphatidic acid). This can be achieved by an sn-glycerol-3-phosphate acyltransferase that interacts either with a long-chain acyl-CoA or with an acyl-[acp]. The 1-acyl-sn-glycerol 3-phosphate is transformed into a 1,2-diacyl-sn-glycerol 3-phosphate (phosphatidic acid) through a 1-acylglycerol-3-phosphate O-acyltransferase. This compound is then converted into a CPD-diacylglycerol through a CTP phosphatidate cytididyltransferase. CPD-diacylglycerol can be transformed either into an L-1-phosphatidylserine or an L-1-phosphatidylglycerol-phosphate through a phosphatidylserine synthase or a phosphatidylglycerophosphate synthase, respectively. The L-1-phosphatidylserine transforms into L-1-phosphatidylethanolamine through a phosphatidylserine decarboxylase. On the other hand, L-1-phosphatidylglycerol-phosphate gets transformed into an L-1-phosphatidyl-glycerol through a phosphatidylglycerophosphatase. These 2 products combine to produce a cardiolipin and an ethanolamine. The L-1 phosphatidyl-glycerol can also interact with cardiolipin synthase resulting in a glycerol and a cardiolipin.

## References
PMID 8041620, PMID 9278503, PMID 16738553, PMID 10074094, PMID 6251087, PMID 6997313, PMID 1557036, PMID 2995358, PMID 2002065, PMID 9205837, PMID 3042771, PMID 7610040, PMID 3003065, PMID 8195097, PMID 9097040, PMID 2846511, PMID 8940025